# Microbial metabolism in diverse environments - Staphylococcus aureus subsp. aureus T0131 (MRSA)
KEGG pathway sut01120
Organism: Staphylococcus aureus subsp. aureus T0131 (MRSA) (Prokaryotes > Bacteria > Bacilli > Staphylococcus)
Derived from the reference map by orthology, which does not show that the pathway is active here.
Class: Pathway map

## Pentose phosphate pathway (Pentose phosphate cycle) (module M00004, complete in this genome)
1. beta-D-Glucose 6-phosphate <=> D-Glucono-1,5-lactone 6-phosphate. beta-D-Glucose 6-phosphate + NADP+ <=> D-Glucono-1,5-lactone 6-phosphate + NADPH + H+ (R02736, EC 1.1.1.363, 1.1.1.49). Catalysed by glucose-6-phosphate 1-dehydrogenase: SAT0131_01599. Alternatively: beta-D-Glucose 6-phosphate + NAD+ <=> D-Glucono-1,5-lactone 6-phosphate + NADH + H+ (R10907, EC 1.1.1.363). Catalysed by glucose-6-phosphate 1-dehydrogenase: SAT0131_01599.
2. D-Glucono-1,5-lactone 6-phosphate <=> 6-Phospho-D-gluconate. D-Glucono-1,5-lactone 6-phosphate + H2O <=> 6-Phospho-D-gluconate (R02035, EC 3.1.1.31). Catalysed by 6-phosphogluconolactonase: SAT0131_02052.
3. 6-Phospho-D-gluconate <=> D-Ribulose 5-phosphate. 6-Phospho-D-gluconate + NADP+ <=> D-Ribulose 5-phosphate + CO2 + NADPH + H+ (R01528, EC 1.1.1.44). Catalysed by 6-phosphogluconate dehydrogenase: SAT0131_01604. Alternatively: 6-Phospho-D-gluconate + NAD+ <=> D-Ribulose 5-phosphate + CO2 + NADH + H+ (R10221, EC 1.1.1.343). Catalysed by 6-phosphogluconate dehydrogenase: SAT0131_01604.
4. D-Ribulose 5-phosphate <=> D-Xylulose 5-phosphate (R01529, EC 5.1.3.1). Catalysed by ribulose-phosphate 3-epimerase: SAT0131_01271.
5. From the product of step 3: D-Ribulose 5-phosphate <=> D-Ribose 5-phosphate. D-Ribose 5-phosphate <=> D-Ribulose 5-phosphate (R01056, EC 5.3.1.6). Catalysed by ribose 5-phosphate isomerase A: SAT0131_02521.
6. D-Ribose 5-phosphate + D-Xylulose 5-phosphate <=> Sedoheptulose 7-phosphate + D-Glyceraldehyde 3-phosphate. Sedoheptulose 7-phosphate + D-Glyceraldehyde 3-phosphate <=> D-Ribose 5-phosphate + D-Xylulose 5-phosphate (R01641, EC 2.2.1.1). Catalysed by transketolase: SAT0131_01413.
7. Sedoheptulose 7-phosphate + D-Glyceraldehyde 3-phosphate <=> D-Erythrose 4-phosphate + D-Fructose 6-phosphate (R08575, EC 2.2.1.2). Catalysed by transaldolase: SAT0131_01896.
8. D-Erythrose 4-phosphate + D-Xylulose 5-phosphate <=> D-Fructose 6-phosphate + D-Glyceraldehyde 3-phosphate. D-Fructose 6-phosphate + D-Glyceraldehyde 3-phosphate <=> D-Erythrose 4-phosphate + D-Xylulose 5-phosphate (R01067, EC 2.2.1.1). Catalysed by transketolase: SAT0131_01413.
9. D-Fructose 6-phosphate <=> alpha-D-Glucose 6-phosphate. alpha-D-Glucose 6-phosphate <=> D-Fructose 6-phosphate (R13199, EC 5.3.1.9). Catalysed by glucose-6-phosphate isomerase: SAT0131_00995.
10. alpha-D-Glucose 6-phosphate <=> beta-D-Glucose 6-phosphate (R02739, EC 5.3.1.9). Catalysed by glucose-6-phosphate isomerase: SAT0131_00995.

## Formaldehyde assimilation, ribulose monophosphate pathway (module M00345, complete in this genome)
1. D-Ribulose 5-phosphate + Formaldehyde <=> D-arabino-Hex-3-ulose 6-phosphate (R05338, EC 4.1.2.43). Catalysed by 3-hexulose-6-phosphate synthase: SAT0131_00631.
2. D-arabino-Hex-3-ulose 6-phosphate <=> D-Fructose 6-phosphate (R05339, EC 5.3.1.27). Catalysed by 6-phospho-3-hexuloisomerase: SAT0131_00632.
3. D-Fructose 6-phosphate <=> D-Fructose 1,6-bisphosphate. ATP + D-Fructose 6-phosphate <=> ADP + D-Fructose 1,6-bisphosphate (R00756, EC 2.7.1.11). Catalysed by 6-phosphofructokinase 1: SAT0131_01802.
4. D-Fructose 1,6-bisphosphate <=> D-Glyceraldehyde 3-phosphate. D-Fructose 1,6-bisphosphate <=> Glycerone phosphate + D-Glyceraldehyde 3-phosphate (R01068, EC 4.1.2.13). Catalysed by fructose-bisphosphate aldolase, class I: SAT0131_02838; fructose-bisphosphate aldolase, class II: SAT0131_02288.

## Phosphate acetyltransferase-acetate kinase pathway, acetyl-CoA => acetate (module M00579, complete in this genome)
1. Acetyl-CoA <=> Acetyl phosphate. Acetyl-CoA + Orthophosphate <=> CoA + Acetyl phosphate (R00230, EC 2.3.1.8). Catalysed by phosphate acetyltransferase: SAT0131_00650.
2. Acetyl phosphate <=> Acetate. ATP + Acetate <=> ADP + Acetyl phosphate (R00315, EC 2.7.2.1). Catalysed by acetate kinase: SAT0131_01814.

## Reductive pentose phosphate cycle (Calvin cycle) (module M00165, partly present)
1. CO2 + D-Ribulose 1,5-bisphosphate <=> 3-Phospho-D-glycerate. Reaction R00024. No gene is listed for this step.
2. 3-Phospho-D-glycerate <=> 3-Phospho-D-glyceroyl phosphate. ATP + 3-Phospho-D-glycerate <=> ADP + 3-Phospho-D-glyceroyl phosphate (R01512, EC 2.7.2.3). Catalysed by phosphoglycerate kinase: SAT0131_00845.
3. 3-Phospho-D-glyceroyl phosphate <=> D-Glyceraldehyde 3-phosphate. D-Glyceraldehyde 3-phosphate + Orthophosphate + NAD+ <=> 3-Phospho-D-glyceroyl phosphate + NADH + H+ (R01061, EC 1.2.1.12, 1.2.1.59). Catalysed by glyceraldehyde 3-phosphate dehydrogenase (phosphorylating): SAT0131_00844; glyceraldehyde-3-phosphate dehydrogenase (NAD(P)+) (phosphorylating): SAT0131_01789. Alternatively: D-Glyceraldehyde 3-phosphate + Orthophosphate + NADP+ <=> 3-Phospho-D-glyceroyl phosphate + NADPH + H+ (R01063, EC 1.2.1.59). Catalysed by glyceraldehyde-3-phosphate dehydrogenase (NAD(P)+) (phosphorylating): SAT0131_01789.
4. D-Glyceraldehyde 3-phosphate <=> Glycerone phosphate (R01015, EC 5.3.1.1). Catalysed by triosephosphate isomerase (TIM): SAT0131_00847.
5. D-Glyceraldehyde 3-phosphate + Glycerone phosphate <=> D-Fructose 1,6-bisphosphate. Reaction R01068 (SAT0131_02838, SAT0131_02288), as in step 4 of module M00345.
6. D-Fructose 1,6-bisphosphate <=> D-Fructose 6-phosphate. D-Fructose 1,6-bisphosphate + H2O <=> D-Fructose 6-phosphate + Orthophosphate (R00762, EC 3.1.3.11). Catalysed by fructose-1,6-bisphosphatase III: SAT0131_02718.
7. D-Fructose 6-phosphate + D-Glyceraldehyde 3-phosphate <=> D-Erythrose 4-phosphate + D-Xylulose 5-phosphate. Reaction R01067 (SAT0131_01413), as in step 8 of module M00004.
8. D-Erythrose 4-phosphate + Glycerone phosphate <=> Sedoheptulose 1,7-bisphosphate. Sedoheptulose 1,7-bisphosphate <=> Glycerone phosphate + D-Erythrose 4-phosphate (R01829, EC 4.1.2.13). Catalysed by fructose-bisphosphate aldolase, class I: SAT0131_02838; fructose-bisphosphate aldolase, class II: SAT0131_02288.
9. From the product of step 7: D-Erythrose 4-phosphate + D-Fructose 6-phosphate <=> Sedoheptulose 7-phosphate + D-Glyceraldehyde 3-phosphate. Reaction R08575 (SAT0131_01896), as in step 7 of module M00004.
10. From the product of step 8: Sedoheptulose 1,7-bisphosphate <=> Sedoheptulose 7-phosphate. Reaction R01845. No gene is listed for this step.
11. Sedoheptulose 7-phosphate + D-Glyceraldehyde 3-phosphate <=> D-Ribose 5-phosphate + D-Xylulose 5-phosphate. Reaction R01641 (SAT0131_01413), as in step 6 of module M00004.
12. D-Ribose 5-phosphate <=> D-Ribulose 5-phosphate. Reaction R01056 (SAT0131_02521), as in step 5 of module M00004.
13. From the product of step 11: D-Xylulose 5-phosphate <=> D-Ribulose 5-phosphate. Reaction R01529 (SAT0131_01271), as in step 4 of module M00004.
14. D-Ribulose 5-phosphate <=> D-Ribulose 1,5-bisphosphate. Reaction R01523. No gene is listed for this step.

## Reductive citrate cycle (Arnon-Buchanan cycle) (module M00173, partly present)
1. Acetyl-CoA <=> Pyruvate. 2 Reduced ferredoxin + Acetyl-CoA + CO2 + 2 H+ <=> 2 Oxidized ferredoxin + Pyruvate + CoA (R01196, EC 1.2.7.11). Catalysed by 2-oxoglutarate/2-oxoacid ferredoxin oxidoreductase subunit alpha: SAT0131_01345; 2-oxoglutarate/2-oxoacid ferredoxin oxidoreductase subunit beta: SAT0131_01346.
2. Pyruvate <=> Phosphoenolpyruvate. Reaction R00199 or R00206. No gene is listed for this step.
3. Phosphoenolpyruvate <=> Oxaloacetate. Reaction R00345. No gene is listed for this step.
Alternative to steps 2-3: Pyruvate <=> Oxaloacetate. ATP + Pyruvate + HCO3- <=> ADP + Orthophosphate + Oxaloacetate (R00344, EC 6.4.1.1). Catalysed by pyruvate carboxylase: SAT0131_01153.
4. Oxaloacetate <=> (S)-Malate. Reaction R00342. No gene is listed for this step.
5. (S)-Malate <=> Fumarate. (S)-Malate <=> Fumarate + H2O (R01082, EC 4.2.1.2). Catalysed by fumarate hydratase, class II: SAT0131_01971.
6. Fumarate <=> Succinate. Quinone + Succinate <=> Hydroquinone + Fumarate (R02164, EC 1.3.5.1). Catalysed by succinate dehydrogenase flavoprotein subunit: SAT0131_01191; succinate dehydrogenase iron-sulfur subunit: SAT0131_01192; succinate dehydrogenase cytochrome b subunit: SAT0131_01189.
7. Succinate <=> Succinyl-CoA. ATP + Succinate + CoA <=> ADP + Orthophosphate + Succinyl-CoA (R00405, EC 6.2.1.5). Catalysed by succinyl-CoA synthetase alpha subunit: SAT0131_01296; succinyl-CoA synthetase beta subunit: SAT0131_01295.
8. Succinyl-CoA <=> 2-Oxoglutarate. 2 Reduced ferredoxin + Succinyl-CoA + CO2 + 2 H+ <=> 2 Oxidized ferredoxin + 2-Oxoglutarate + CoA (R01197, EC 1.2.7.11, 1.2.7.3). Catalysed by 2-oxoglutarate/2-oxoacid ferredoxin oxidoreductase subunit alpha: SAT0131_01345; 2-oxoglutarate/2-oxoacid ferredoxin oxidoreductase subunit beta: SAT0131_01346.
9. 2-Oxoglutarate <=> Isocitrate. Isocitrate + NADP+ <=> 2-Oxoglutarate + CO2 + NADPH + H+ (R00267, EC 1.1.1.42). Catalysed by isocitrate dehydrogenase: SAT0131_01796.
10. Isocitrate <=> cis-Aconitate. Isocitrate <=> cis-Aconitate + H2O (R01900, EC 4.2.1.3). Catalysed by aconitate hydratase: SAT0131_01421.
11. cis-Aconitate <=> Citrate. Citrate <=> cis-Aconitate + H2O (R01325, EC 4.2.1.3). Catalysed by aconitate hydratase: SAT0131_01421.
12. Citrate <=> (3S)-Citryl-CoA. Reaction R01322. No gene is listed for this step.
13. (3S)-Citryl-CoA <=> Oxaloacetate + Acetyl-CoA. Reaction R00354. No gene is listed for this step.

## Assimilatory nitrate reduction, nitrate => ammonia (module M00531, partly present)
1. Nitrate <=> Nitrite. Nitrite + Acceptor + H2O <=> Nitrate + Reduced acceptor (R00798, EC 1.7.99.-). Catalysed by nitrate reductase / nitrite oxidoreductase, alpha subunit: SAT0131_02588; nitrate reductase / nitrite oxidoreductase, beta subunit: SAT0131_02587; nitrate reductase gamma subunit: SAT0131_02585.
2. Nitrite <=> Ammonia. Ammonia + 3 NAD+ + 2 H2O <=> Nitrite + 3 NADH + 3 H+ (R00787, EC 1.7.1.4). Catalysed by nitrite reductase [NAD(P)H] small subunit: SAT0131_02590; nitrite reductase [NAD(P)H] large subunit: SAT0131_02591. Alternatively: Ammonia + 3 NADP+ + 2 H2O <=> Nitrite + 3 NADPH + 3 H+ (R00789, EC 1.7.1.4). Catalysed by nitrite reductase [NAD(P)H] small subunit: SAT0131_02590; nitrite reductase [NAD(P)H] large subunit: SAT0131_02591.

## Further reactions
Acetyl-CoA <=> Malonyl-CoA. ATP + Acetyl-CoA + HCO3- <=> ADP + Orthophosphate + Malonyl-CoA (R00742, EC 6.4.1.2). Catalysed by acetyl-CoA carboxylase, biotin carboxylase subunit: SAT0131_01620, SAT0131_01702; acetyl-CoA carboxylase carboxyl transferase subunit alpha: SAT0131_01803; acetyl-CoA carboxylase carboxyl transferase subunit beta: SAT0131_01804; acetyl-CoA carboxylase biotin carboxyl carrier protein: SAT0131_01621, SAT0131_01703.
Propenoyl-CoA <=> Propanoyl-CoA. Propanoyl-CoA + NADP+ <=> Propenoyl-CoA + NADPH + H+ (R00919, EC 1.3.1.-). Catalysed by acrylyl-CoA reductase (NADPH): SAT0131_02560.
(S)-3-Hydroxybutanoyl-CoA <=> Acetoacetyl-CoA. (S)-3-Hydroxybutanoyl-CoA + NAD+ <=> Acetoacetyl-CoA + NADH + H+ (R01975, EC 1.1.1.35). Catalysed by 3-hydroxyacyl-CoA dehydrogenase: SAT0131_00219.
Acetoacetyl-CoA <=> Acetyl-CoA. 2 Acetyl-CoA <=> CoA + Acetoacetyl-CoA (R00238, EC 2.3.1.16, 2.3.1.9). Catalysed by acetyl-CoA C-acetyltransferase: SAT0131_00361, SAT0131_00636; acetyl-CoA acyltransferase: SAT0131_00218.
Catechol <=> 2-Hydroxymuconate semialdehyde. Catechol + Oxygen <=> 2-Hydroxymuconate semialdehyde (R00816, EC 1.13.11.2). Catalysed by catechol 2,3-dioxygenase: SAT0131_01241, SAT0131_02724.
2-Hydroxymuconate <=> gamma-Oxalocrotonate (R03966, EC 5.3.2.6). Catalysed by 4-oxalocrotonate tautomerase: SAT0131_01435.
Acetaldehyde <=> Acetyl-CoA. Acetaldehyde + CoA + NAD+ <=> Acetyl-CoA + NADH + H+ (R00228, EC 1.2.1.10). Catalysed by acetaldehyde dehydrogenase / alcohol dehydrogenase: SAT0131_00138.
4-Methylcatechol <=> 2-Hydroxy-5-methyl-cis,cis-muconic semialdehyde. 4-Methylcatechol + Oxygen <=> 2-Hydroxy-5-methyl-cis,cis-muconic semialdehyde (R05295, EC 1.13.11.2). Catalysed by catechol 2,3-dioxygenase: SAT0131_01241, SAT0131_02724.
2-Hydroxy-5-methyl-cis,cis-muconate <=> 2-Oxo-5-methyl-cis-muconate (R05389, EC 5.3.2.6). Catalysed by 4-oxalocrotonate tautomerase: SAT0131_01435.
Oxaloacetate + Acetyl-CoA <=> Citrate. Citrate + CoA <=> Acetyl-CoA + H2O + Oxaloacetate (R00351, EC 2.3.3.1, 2.3.3.5). Catalysed by citrate synthase: SAT0131_01797.
Isocitrate <=> Oxalosuccinate. Isocitrate + NADP+ <=> Oxalosuccinate + NADPH + H+ (R01899, EC 1.1.1.42). Catalysed by isocitrate dehydrogenase: SAT0131_01796.
Oxalosuccinate <=> 2-Oxoglutarate. Oxalosuccinate <=> 2-Oxoglutarate + CO2 (R00268, EC 1.1.1.42). Catalysed by isocitrate dehydrogenase: SAT0131_01796.
2-Oxoglutarate <=> L-Glutamate. L-Glutamate + NADP+ + H2O <=> 2-Oxoglutarate + Ammonia + NADPH + H+ (R00248, EC 1.4.1.13). Catalysed by glutamate synthase (NADPH) large chain: SAT0131_00513; glutamate synthase (NADPH) small chain: SAT0131_00514.
Glutaryl-CoA <=> Crotonoyl-CoA. Glutaryl-CoA + Electron-transferring flavoprotein <=> Crotonoyl-CoA + Reduced electron-transferring flavoprotein + CO2 (R02488, EC 1.3.8.6). Catalysed by glutaryl-CoA dehydrogenase: SAT0131_00220.
Glycine <=> L-Serine. 5,10-Methylenetetrahydrofolate + Glycine + H2O <=> Tetrahydrofolate + L-Serine (R00945, EC 2.1.2.1). Catalysed by glycine hydroxymethyltransferase: SAT0131_02275.
Hydroxypyruvate <=> D-Glycerate. D-Glycerate + NAD+ <=> Hydroxypyruvate + NADH + H+ (R01388, EC 1.1.1.26). Catalysed by glyoxylate reductase: SAT0131_00960.
D-Glycerate <=> 2-Phospho-D-glycerate. D-Glycerate + ATP <=> 2-Phospho-D-glycerate + ADP (R08572, EC 2.7.1.165). Catalysed by glycerate 2-kinase: SAT0131_00814, SAT0131_02627.
2-Phospho-D-glycerate <=> Phosphoenolpyruvate. 2-Phospho-D-glycerate <=> Phosphoenolpyruvate + H2O (R00658, EC 4.2.1.11). Catalysed by enolase 1/2/3: SAT0131_00849.
3-Oxoadipyl-CoA <=> Succinyl-CoA. Succinyl-CoA + Acetyl-CoA <=> CoA + 3-Oxoadipyl-CoA (R00829, EC 2.3.1.16). Catalysed by acetyl-CoA acyltransferase: SAT0131_00218.
Acetate <=> Acetyl-CoA. ATP + Acetate + CoA <=> AMP + Diphosphate + Acetyl-CoA (R00235, EC 6.2.1.1). Catalysed by acetyl-CoA synthetase: SAT0131_01837, SAT0131_02842.
Formate + Tetrahydrofolate <=> 10-Formyltetrahydrofolate. Tetrahydrofolate + Formate + ATP <=> ADP + Orthophosphate + 10-Formyltetrahydrofolate (R00943, EC 6.3.4.3). Catalysed by formate--tetrahydrofolate ligase: SAT0131_01836.
10-Formyltetrahydrofolate <=> 5,10-Methenyltetrahydrofolate. 5,10-Methenyltetrahydrofolate + H2O <=> 10-Formyltetrahydrofolate + H+ (R01655, EC 3.5.4.9). Catalysed by methylenetetrahydrofolate dehydrogenase (NADP+) / methenyltetrahydrofolate cyclohydrolase: SAT0131_01099.
5,10-Methenyltetrahydrofolate <=> 5,10-Methylenetetrahydrofolate. 5,10-Methylenetetrahydrofolate + NADP+ <=> 5,10-Methenyltetrahydrofolate + NADPH (R01220, EC 1.5.1.5). Catalysed by methylenetetrahydrofolate dehydrogenase (NADP+) / methenyltetrahydrofolate cyclohydrolase: SAT0131_01099.
5,10-Methylenetetrahydrofolate <=> 5-Methyltetrahydrofolate. 5-Methyltetrahydrofolate + NAD+ <=> 5,10-Methylenetetrahydrofolate + NADH + H+ (R07168, EC 1.5.1.54). Catalysed by methionine synthase / methylenetetrahydrofolate reductase (NADH): SAT0131_00364.
L-Aspartate <=> 4-Phospho-L-aspartate. ATP + L-Aspartate <=> ADP + 4-Phospho-L-aspartate (R00480, EC 2.7.2.4). Catalysed by aspartate kinase: SAT0131_01396, SAT0131_01467.
4-Phospho-L-aspartate <=> L-Aspartate 4-semialdehyde. L-Aspartate 4-semialdehyde + Orthophosphate + NADP+ <=> 4-Phospho-L-aspartate + NADPH + H+ (R02291, EC 1.2.1.11). Catalysed by aspartate-semialdehyde dehydrogenase: SAT0131_01468.
Ascorbate <=> L-Ascorbate 6-phosphate. Protein N(pi)-phospho-L-histidine + Ascorbate <=> Protein histidine + L-Ascorbate 6-phosphate (R07671, EC 2.7.1.194). Catalysed by ascorbate PTS system EIIA or EIIAB component: SAT0131_00336; ascorbate PTS system EIIB component: SAT0131_00335; ascorbate PTS system EIIC component: SAT0131_00334.
Oxaloacetate <=> Phosphoenolpyruvate. ATP + Oxaloacetate <=> ADP + Phosphoenolpyruvate + CO2 (R00341, EC 4.1.1.49). Catalysed by phosphoenolpyruvate carboxykinase (ATP): SAT0131_01905.
Sulfite <=> Hydrogen sulfide. Hydrogen sulfide + 3 NADP+ + 3 H2O <=> Sulfite + 3 NADPH + 3 H+ (R00858, EC 1.8.1.2). Catalysed by sulfite reductase (NADPH) flavoprotein alpha-component: SAT0131_02855.
Nitrate <=> Nitrite. Nitrate + Hydroquinone <=> Nitrite + Quinone + H2O (R09497, EC 1.7.5.1). Catalysed by nitrate reductase / nitrite oxidoreductase, alpha subunit: SAT0131_02588; nitrate reductase / nitrite oxidoreductase, beta subunit: SAT0131_02587; nitrate reductase gamma subunit: SAT0131_02585.
(Z)-But-2-ene-1,2,3-tricarboxylate <=> (2S,3R)-3-Hydroxybutane-1,2,3-tricarboxylate. (2S,3R)-3-Hydroxybutane-1,2,3-tricarboxylate <=> (Z)-But-2-ene-1,2,3-tricarboxylate + H2O (R04425, EC 4.2.1.99). Catalysed by aconitate hydratase A / 2-methylisocitrate dehydratase: SAT0131_01421.
(S)-Malate <=> Oxaloacetate. (S)-Malate + Quinone <=> Oxaloacetate + Hydroquinone (R00361, EC 1.1.5.4). Catalysed by malate dehydrogenase (quinone): SAT0131_02554, SAT0131_02839.
Nitric oxide <=> Nitrous oxide. 2 Nitric oxide + 2 Ferrocytochrome c + 2 H+ <=> Nitrous oxide + 2 Ferricytochrome c + H2O (R00294, EC 1.7.2.5). Catalysed by nitric oxide reductase subunit B: SAT0131_00257.
Acetaldehyde <=> Acetate. Acetaldehyde + NAD+ + H2O <=> Acetate + NADH + H+ (R00710, EC 1.2.1.3). Catalysed by aldehyde dehydrogenase (NAD+): SAT0131_00158, SAT0131_02285.
Glycolate <=> Glyoxylate. Glycolate + NAD+ <=> Glyoxylate + NADH + H+ (R00717, EC 1.1.1.26). Catalysed by glyoxylate reductase: SAT0131_00960.
Pyruvate <=> Phosphoenolpyruvate. ATP + Pyruvate <=> ADP + Phosphoenolpyruvate (R00200, EC 2.7.1.40). Catalysed by pyruvate kinase: SAT0131_01801.
Pyruvate <=> Acetyl-CoA. Pyruvate + CoA + NAD+ <=> Acetyl-CoA + CO2 + NADH + H+ (R00209, EC 1.2.1.104). Catalysed by pyruvate dehydrogenase E1 component subunit alpha: SAT0131_01130; pyruvate dehydrogenase E1 component subunit beta: SAT0131_01131; dihydrolipoyl dehydrogenase: SAT0131_01134, SAT0131_01612; pyruvate dehydrogenase E2 component (dihydrolipoyllysine-residue acetyltransferase): SAT0131_01132.
Pyruvate <=> Acetyl-CoA. Acetyl-CoA + Formate <=> CoA + Pyruvate (R00212, EC 2.3.1.54). Catalysed by formate C-acetyltransferase: SAT0131_00212.
L-Glutamate <=> L-Glutamine. 2 L-Glutamate + NADP+ <=> L-Glutamine + 2-Oxoglutarate + NADPH + H+ (R00114, EC 1.4.1.13). Catalysed by glutamate synthase (NADPH) large chain: SAT0131_00513; glutamate synthase (NADPH) small chain: SAT0131_00514.
L-Glutamate <=> 2-Oxoglutarate. L-Glutamate + NAD+ + H2O <=> 2-Oxoglutarate + Ammonia + NADH + H+ (R00243, EC 1.4.1.2). Catalysed by glutamate dehydrogenase: SAT0131_00990.
2-Oxoglutarate <=> Succinyl-CoA. 2-Oxoglutarate + CoA + NAD+ <=> Succinyl-CoA + CO2 + NADH + H+ (R08549, EC 1.2.1.105). Catalysed by 2-oxoglutarate dehydrogenase E1 component: SAT0131_01491; dihydrolipoyl dehydrogenase: SAT0131_01134, SAT0131_01612; 2-oxoglutarate dehydrogenase E2 component (dihydrolipoamide succinyltransferase): SAT0131_01490.
4-Aminobutanoate <=> Succinate semialdehyde. 4-Aminobutanoate + 2-Oxoglutarate <=> Succinate semialdehyde + L-Glutamate (R01648, EC 2.6.1.19). Catalysed by 4-aminobutyrate aminotransferase: SAT0131_02836.
L-Glutamyl-tRNA(Glu) <=> (S)-4-Amino-5-oxopentanoate. L-Glutamyl-tRNA(Glu) + NADPH + H+ <=> (S)-4-Amino-5-oxopentanoate + tRNA(Glu) + NADP+ (R04109, EC 1.2.1.70). Catalysed by glutamyl-tRNA reductase: SAT0131_01774.
(S)-4-Amino-5-oxopentanoate <=> 5-Aminolevulinate. 5-Aminolevulinate <=> (S)-4-Amino-5-oxopentanoate (R02272, EC 5.4.3.8). Catalysed by glutamate-1-semialdehyde 2,1-aminomutase: SAT0131_01768, SAT0131_01986.
5-Aminolevulinate <=> Porphobilinogen. 2 5-Aminolevulinate <=> Porphobilinogen + 2 H2O (R00036, EC 4.2.1.24). Catalysed by porphobilinogen synthase: SAT0131_01769.
Porphobilinogen <=> Hydroxymethylbilane. 4 Porphobilinogen + H2O <=> Hydroxymethylbilane + 4 Ammonia (R00084, EC 2.5.1.61). Catalysed by hydroxymethylbilane synthase: SAT0131_01771.
Hydroxymethylbilane <=> Uroporphyrinogen III. Hydroxymethylbilane <=> Uroporphyrinogen III + H2O (R03165, EC 4.2.1.75). Catalysed by uroporphyrinogen-III synthase: SAT0131_01770.
Uroporphyrinogen III <=> Precorrin 2. 2 S-Adenosyl-L-methionine + Uroporphyrinogen III <=> 2 S-Adenosyl-L-homocysteine + Precorrin 2 (R03194, EC 2.1.1.107). Catalysed by uroporphyrin-III C-methyltransferase: SAT0131_02589.
3-Phospho-D-glycerate <=> 3-Phosphonooxypyruvate. 3-Phospho-D-glycerate + NAD+ <=> 3-Phosphonooxypyruvate + NADH + H+ (R01513, EC 1.1.1.95). Catalysed by D-3-phosphoglycerate dehydrogenase / 2-oxoglutarate reductase: SAT0131_01827.
D-Ribose 5-phosphate <=> 5-Phospho-alpha-D-ribose 1-diphosphate. ATP + D-Ribose 5-phosphate <=> AMP + 5-Phospho-alpha-D-ribose 1-diphosphate (R01049, EC 2.7.6.1). Catalysed by ribose-phosphate pyrophosphokinase: SAT0131_00546.
D-Lysine <=> 6-Amino-2-oxohexanoate. D-Lysine + 2-Oxo acid <=> 6-Amino-2-oxohexanoate + D-Amino acid (R02851, EC 2.6.1.21). Catalysed by D-alanine transaminase: SAT0131_01859.
L-Serine <=> O-Acetyl-L-serine. L-Serine + Acetyl-CoA <=> O-Acetyl-L-serine + CoA (R00586, EC 2.3.1.30). Catalysed by serine O-acetyltransferase: SAT0131_00581.
Hydrogen sulfide + O-Acetyl-L-serine <=> Acetate + L-Cysteine. O-Acetyl-L-serine + Hydrogen sulfide <=> L-Cysteine + Acetate (R00897, EC 2.5.1.47). Catalysed by cysteine synthase: SAT0131_00560.
L-Serine <=> 5,10-Methylenetetrahydromethanopterin. L-Serine + 5,6,7,8-Tetrahydromethanopterin <=> 5,10-Methylenetetrahydromethanopterin + Glycine + H2O (R09099, EC 2.1.2.1). Catalysed by glycine hydroxymethyltransferase: SAT0131_02275.
2-Phospho-D-glycerate <=> 3-Phospho-D-glycerate (R01518, EC 5.4.2.11, 5.4.2.12). Catalysed by 2,3-bisphosphoglycerate-dependent phosphoglycerate mutase: SAT0131_00408, SAT0131_02608; 2,3-bisphosphoglycerate-independent phosphoglycerate mutase: SAT0131_00848.
alpha-D-Glucose 6-phosphate <=> beta-D-Fructose 6-phosphate (R02740, EC 5.3.1.9). Catalysed by glucose-6-phosphate isomerase: SAT0131_00995.
Formate <=> CO2. Formate + NAD+ <=> H+ + CO2 + NADH (R00519, EC 1.17.1.9). Catalysed by formate dehydrogenase: SAT0131_00168; formate dehydrogenase major subunit: SAT0131_02488.
2,3-Dihydroxytoluene <=> 2-Hydroxy-6-keto-2,4-heptadienoate. 2,3-Dihydroxytoluene + Oxygen <=> 2-Hydroxy-6-keto-2,4-heptadienoate (R04089, EC 1.13.11.2). Catalysed by catechol 2,3-dioxygenase: SAT0131_01241, SAT0131_02724.
D-Gluconic acid <=> 6-Phospho-D-gluconate. ATP + D-Gluconic acid <=> ADP + 6-Phospho-D-gluconate (R01737, EC 2.7.1.12). Catalysed by gluconokinase: SAT0131_02704.
L-Aspartate 4-semialdehyde <=> (2S,4S)-4-Hydroxy-2,3,4,5-tetrahydrodipicolinate. L-Aspartate 4-semialdehyde + Pyruvate <=> (2S,4S)-4-Hydroxy-2,3,4,5-tetrahydrodipicolinate + H2O (R10147, EC 4.3.3.7). Catalysed by 4-hydroxy-tetrahydrodipicolinate synthase: SAT0131_01469.
3-Hydroxypimeloyl-CoA <=> 3-Oxopimeloyl-CoA. 3-Hydroxypimeloyl-CoA + NAD+ <=> 3-Oxopimeloyl-CoA + NADH + H+ (R05305, EC 1.1.1.35). Catalysed by 3-hydroxyacyl-CoA dehydrogenase: SAT0131_00219.
3-Oxopimeloyl-CoA <=> Glutaryl-CoA. 3-Oxopimeloyl-CoA + CoA <=> Glutaryl-CoA + Acetyl-CoA (R05586, EC 2.3.1.16). Catalysed by acetyl-CoA acyltransferase: SAT0131_00218.
Urea <=> HCO3- + Ammonia. Urea + 2 H2O <=> HCO3- + 2 Ammonia (R13420, EC 3.5.1.5). Catalysed by urease subunit alpha: SAT0131_02468; urease subunit beta: SAT0131_02466; urease subunit gamma: SAT0131_02465.
Ammonia <=> L-Glutamine. ATP + L-Glutamate + Ammonia <=> ADP + Orthophosphate + L-Glutamine (R00253, EC 6.3.1.2). Catalysed by glutamine synthetase: SAT0131_01366.
3'-Phosphoadenylyl sulfate <=> Adenylyl sulfate. 3'-Phosphoadenylyl sulfate + H2O <=> Adenylyl sulfate + Orthophosphate (R00508, EC 3.1.3.7). Catalysed by bifunctional oligoribonuclease and PAP phosphatase NrnA: SAT0131_01807.
O-Succinyl-L-homoserine + Hydrogen sulfide <=> L-Homocysteine + Succinate (R01288, EC 2.5.1.48). Catalysed by cystathionine gamma-synthase: SAT0131_00366.
Thiosulfate <=> Sulfite. Thiosulfate + Cyanide ion <=> Sulfite + Thiocyanate (R01931, EC 2.8.1.1). Catalysed by thiosulfate sulfurtransferase: SAT0131_00038.
Carbamoyl phosphate <=> Ammonia + CO2. ATP + Ammonia + HCO3- <=> ADP + Carbamoyl phosphate + H2O (R00150, EC 2.7.2.2). Catalysed by carbamate kinase: SAT0131_01214, SAT0131_02898.
D-Glucose 1-phosphate <=> UDP-glucose. UTP + D-Glucose 1-phosphate <=> Diphosphate + UDP-glucose (R00289, EC 2.7.7.9). Catalysed by UTP--glucose-1-phosphate uridylyltransferase: SAT0131_02698.
(R)-Lactate <=> Pyruvate. (R)-Lactate + NAD+ <=> Pyruvate + NADH + H+ (R00704, EC 1.1.1.28). Catalysed by D-lactate dehydrogenase: SAT0131_02727, SAT0131_02770.
Ethanol <=> Acetaldehyde. Ethanol + NAD+ <=> Acetaldehyde + NADH + H+ (R00754, EC 1.1.1.1). Catalysed by acetaldehyde dehydrogenase / alcohol dehydrogenase: SAT0131_00138; alcohol dehydrogenase, propanol-preferring: SAT0131_00672.
D-Fructose 1-phosphate <=> Glycerone phosphate. D-Fructose 1-phosphate <=> Glycerone phosphate + D-Glyceraldehyde (R02568, EC 4.1.2.13). Catalysed by fructose-bisphosphate aldolase, class I: SAT0131_02838; fructose-bisphosphate aldolase, class II: SAT0131_02288.
alpha-D-Glucose <=> beta-D-Glucose (R01602, EC 5.1.3.3). Catalysed by aldose 1-epimerase: SAT0131_02524.
beta-D-Glucose <=> beta-D-Glucose 6-phosphate. ATP + beta-D-Glucose <=> ADP + beta-D-Glucose 6-phosphate (R01600, EC 2.7.1.2). Catalysed by glucokinase: SAT0131_01641.
alpha-D-Glucose <=> alpha-D-Glucose 6-phosphate. ATP + alpha-D-Glucose <=> ADP + alpha-D-Glucose 6-phosphate (R01786, EC 2.7.1.2). Catalysed by glucokinase: SAT0131_01641.
D-Glucose 1-phosphate <=> alpha-D-Glucose 6-phosphate (R00959, EC 5.4.2.2). Catalysed by phosphoglucomutase: SAT0131_02687.
Butanal <=> Butanoyl-CoA. Butanal + CoA + NAD+ <=> Butanoyl-CoA + NADH + H+ (R01172, EC 1.2.1.10). Catalysed by acetaldehyde dehydrogenase / alcohol dehydrogenase: SAT0131_00138.
Benzoyl phosphate <=> Benzoate. Benzoyl phosphate + H2O <=> Benzoate + Orthophosphate (R01421, EC 3.6.1.7). Catalysed by acylphosphatase: SAT0131_01479.
L-Homoserine <=> O-Phospho-L-homoserine. ATP + L-Homoserine <=> ADP + O-Phospho-L-homoserine (R01771, EC 2.7.1.39). Catalysed by homoserine kinase: SAT0131_01401.
O-Phospho-L-homoserine <=> L-Threonine. O-Phospho-L-homoserine + H2O <=> L-Threonine + Orthophosphate (R01466, EC 4.2.3.1). Catalysed by threonine synthase: SAT0131_01400.
L-Threonine <=> Glycine. L-Threonine <=> Glycine + Acetaldehyde (R00751, EC 4.1.2.48). Catalysed by threonine aldolase: SAT0131_01383.
L-Homoserine <=> L-Aspartate 4-semialdehyde. L-Homoserine + NAD+ <=> L-Aspartate 4-semialdehyde + NADH + H+ (R01773, EC 1.1.1.3). Catalysed by homoserine dehydrogenase: SAT0131_01398.
L-Homoserine <=> L-Aspartate 4-semialdehyde. L-Homoserine + NADP+ <=> L-Aspartate 4-semialdehyde + NADPH + H+ (R01775, EC 1.1.1.3). Catalysed by homoserine dehydrogenase: SAT0131_01398.
L-Homoserine <=> O-Succinyl-L-homoserine. Succinyl-CoA + L-Homoserine <=> CoA + O-Succinyl-L-homoserine (R01777, EC 2.3.1.46). Catalysed by homoserine O-acetyltransferase/O-succinyltransferase: SAT0131_00014.
(S)-Lactate <=> Pyruvate. (S)-Lactate + NAD+ <=> Pyruvate + NADH + H+ (R00703, EC 1.1.1.27). Catalysed by L-lactate dehydrogenase: SAT0131_00231, SAT0131_02834.
N-Succinyl-LL-2,6-diaminoheptanedioate <=> LL-2,6-Diaminoheptanedioate. N-Succinyl-LL-2,6-diaminoheptanedioate + H2O <=> Succinate + LL-2,6-Diaminoheptanedioate (R02734, EC 3.5.1.18). Catalysed by succinyl-diaminopimelate desuccinylase: SAT0131_01860, SAT0131_02143.
meso-2,6-Diaminoheptanedioate <=> L-Lysine. meso-2,6-Diaminoheptanedioate <=> L-Lysine + CO2 (R00451, EC 4.1.1.20). Catalysed by diaminopimelate decarboxylase: SAT0131_01475.
D-Fructose <=> D-Fructose 1-phosphate. Protein N(pi)-phospho-L-histidine + D-Fructose <=> Protein histidine + D-Fructose 1-phosphate (R03232, EC 2.7.1.202). Catalysed by fructose PTS system EIIBC or EIIC component: SAT0131_00770.
7-Methyl-3-oxo-6-octenoyl-CoA <=> 5-Methylhex-4-enoyl-CoA + Acetyl-CoA. 7-Methyl-3-oxo-6-octenoyl-CoA + CoA <=> 5-Methylhex-4-enoyl-CoA + Acetyl-CoA (R08091, EC 2.3.1.16). Catalysed by acetyl-CoA acyltransferase: SAT0131_00218.
5-Methyl-3-oxo-4-hexenoyl-CoA <=> 3-Methylcrotonyl-CoA. 5-Methyl-3-oxo-4-hexenoyl-CoA + CoA <=> 3-Methylcrotonyl-CoA + Acetyl-CoA (R08095, EC 2.3.1.16). Catalysed by acetyl-CoA acyltransferase: SAT0131_00218.
2,3,4,5-Tetrahydrodipicolinate <=> (2S,4S)-4-Hydroxy-2,3,4,5-tetrahydrodipicolinate. 2,3,4,5-Tetrahydrodipicolinate + NAD+ + H2O <=> (2S,4S)-4-Hydroxy-2,3,4,5-tetrahydrodipicolinate + NADH + H+ (R04198, EC 1.17.1.8). Catalysed by 4-hydroxy-tetrahydrodipicolinate reductase: SAT0131_01470.
2,3,4,5-Tetrahydrodipicolinate <=> (2S,4S)-4-Hydroxy-2,3,4,5-tetrahydrodipicolinate. 2,3,4,5-Tetrahydrodipicolinate + NADP+ + H2O <=> (2S,4S)-4-Hydroxy-2,3,4,5-tetrahydrodipicolinate + NADPH + H+ (R04199, EC 1.17.1.8). Catalysed by 4-hydroxy-tetrahydrodipicolinate reductase: SAT0131_01470.
3-Sulfocatechol <=> 2-Hydroxymuconate. 3-Sulfocatechol + Oxygen + H2O <=> 2-Hydroxymuconate + Sulfite (R07795, EC 1.13.11.2). Catalysed by catechol 2,3-dioxygenase: SAT0131_01241, SAT0131_02724.
Chloroacetaldehyde <=> Chloroacetic acid. Chloroacetaldehyde + NAD+ + H2O <=> Chloroacetic acid + NADH + H+ (R05286, EC 1.2.1.3). Catalysed by aldehyde dehydrogenase (NAD+): SAT0131_00158, SAT0131_02285.
trans-3-Chloro-2-propene-1-ol <=> trans-3-Chloroallyl aldehyde. trans-3-Chloro-2-propene-1-ol + NAD+ <=> trans-3-Chloroallyl aldehyde + NADH + H+ (R05233, EC 1.1.1.1). Catalysed by acetaldehyde dehydrogenase / alcohol dehydrogenase: SAT0131_00138; alcohol dehydrogenase, propanol-preferring: SAT0131_00672.
trans-3-Chloroallyl aldehyde <=> trans-3-Chloroacrylic acid. trans-3-Chloroallyl aldehyde + H2O <=> trans-3-Chloroacrylic acid + 2 H+ (R05237, EC 1.2.1.3). Catalysed by aldehyde dehydrogenase (NAD+): SAT0131_00158, SAT0131_02285.
cis-3-Chloro-2-propene-1-ol <=> cis-3-Chloroallyl aldehyde. cis-3-Chloro-2-propene-1-ol + NAD+ <=> cis-3-Chloroallyl aldehyde + NADH + H+ (R05234, EC 1.1.1.1). Catalysed by acetaldehyde dehydrogenase / alcohol dehydrogenase: SAT0131_00138; alcohol dehydrogenase, propanol-preferring: SAT0131_00672.
cis-3-Chloroallyl aldehyde <=> cis-3-Chloroacrylic acid. cis-3-Chloroallyl aldehyde + H2O <=> cis-3-Chloroacrylic acid + 2 H+ (R05238, EC 1.2.1.3). Catalysed by aldehyde dehydrogenase (NAD+): SAT0131_00158, SAT0131_02285.
3-Vinylcatechol <=> 2-Hydroxy-6-oxoocta-2,4,7-trienoate. 3-Vinylcatechol + Oxygen <=> 2-Hydroxy-6-oxoocta-2,4,7-trienoate (R05404, EC 1.13.11.2). Catalysed by catechol 2,3-dioxygenase: SAT0131_01241, SAT0131_02724.
Benzoylacetyl-CoA <=> Benzoyl-CoA. Benzoylacetyl-CoA + CoA <=> Benzoyl-CoA + Acetyl-CoA (R05506, EC 2.3.1.16). Catalysed by acetyl-CoA acyltransferase: SAT0131_00218.
4-Chlorocatechol <=> 5-Chloro-2-hydroxymuconic semialdehyde. 4-Chlorocatechol + Oxygen <=> 5-Chloro-2-hydroxymuconic semialdehyde (R05406, EC 1.13.11.2). Catalysed by catechol 2,3-dioxygenase: SAT0131_01241, SAT0131_02724.
Lactoyl-CoA <=> (S)-Lactate. Lactoyl-CoA + Acetate <=> (S)-Lactate + Acetyl-CoA (R05508, EC 2.8.3.1). Catalysed by propionate CoA-transferase: SAT0131_00222.
1-Hydroxymethylnaphthalene <=> 1-Naphthaldehyde. 1-Hydroxymethylnaphthalene + NAD+ <=> 1-Naphthaldehyde + NADH + H+ (R06917, EC 1.1.1.1). Catalysed by acetaldehyde dehydrogenase / alcohol dehydrogenase: SAT0131_00138; alcohol dehydrogenase, propanol-preferring: SAT0131_00672.
(2-Naphthyl)methanol <=> 2-Naphthaldehyde. (2-Naphthyl)methanol + NAD+ <=> 2-Naphthaldehyde + NADH + H+ (R06927, EC 1.1.1.1). Catalysed by acetaldehyde dehydrogenase / alcohol dehydrogenase: SAT0131_00138; alcohol dehydrogenase, propanol-preferring: SAT0131_00672.
(R)-Lactate <=> Methylglyoxal. (R)-Lactate <=> Methylglyoxal + H2O (R09796, EC 4.2.1.130). Catalysed by D-lactate dehydratase / protein deglycase: SAT0131_00604.
Methanesulfonic acid <=> Sulfite. Methanesulfonic acid + Reduced FMN + Oxygen <=> FMN + Sulfite + H2O + Formaldehyde (R10206, EC 1.14.14.34, 1.14.14.5). Catalysed by FMN reductase: SAT0131_00344.
3,24-Dioxocholest-4-en-26-oyl-CoA <=> 3-Oxochol-4-en-24-oyl-CoA. 3,24-Dioxocholest-4-en-26-oyl-CoA + CoA <=> 3-Oxochol-4-en-24-oyl-CoA + Propanoyl-CoA (R13467, EC 2.3.1.16). Catalysed by acetyl-CoA acyltransferase: SAT0131_00218.
3,22-Dioxochol-4-en-24-oyl-CoA <=> 3-Oxopregnene-20-carboxyl-CoA. 3,22-Dioxochol-4-en-24-oyl-CoA + CoA <=> 3-Oxopregnene-20-carboxyl-CoA + Acetyl-CoA (R13471, EC 2.3.1.16). Catalysed by acetyl-CoA acyltransferase: SAT0131_00218.
3-[(3aS,4S,5R,7aS)-5-Hydroxy-7a-methyl-1-oxooctahydro-1H-inden-4-yl]-3-oxopropanoyl-CoA <=> (3aS,4S,5R,7aS)-5-Hydroxy-7a-methyl-1-oxooctahydro-1H-indene-4-carboxyl-CoA + Acetyl-CoA. 3-[(3aS,4S,5R,7aS)-5-Hydroxy-7a-methyl-1-oxooctahydro-1H-inden-4-yl]-3-oxopropanoyl-CoA + CoA <=> (3aS,4S,5R,7aS)-5-Hydroxy-7a-methyl-1-oxooctahydro-1H-indene-4-carboxyl-CoA + Acetyl-CoA (R13479, EC 2.3.1.16). Catalysed by acetyl-CoA acyltransferase: SAT0131_00218.
9-Carboxy-6-methyl-3,7-dioxononanoyl-CoA <=> 7-Carboxy-4-methyl-5-oxoheptanoyl-CoA. 9-Carboxy-6-methyl-3,7-dioxononanoyl-CoA + CoA <=> 7-Carboxy-4-methyl-5-oxoheptanoyl-CoA + Acetyl-CoA (R13483, EC 2.3.1.16). Catalysed by acetyl-CoA acyltransferase: SAT0131_00218.

## Modules complete in this genome
Formaldehyde assimilation, ribulose monophosphate pathway (M00345)
Pentose phosphate pathway (Pentose phosphate cycle) (M00004)
Pentose phosphate pathway, oxidative phase, glucose-6P => ribulose-5P (M00006)
Pentose phosphate pathway, non-oxidative phase, fructose-6P => ribose-5P (M00007)
Phosphate acetyltransferase-acetate kinase pathway, acetyl-CoA => acetate (M00579)
Pentose phosphate pathway, archaea, fructose-6P => ribose-5P (M00580)
